Biotin metabolism in Metallosphaera cuprina (strain Ar-4)
Subsystem of Path2Models BMID000000141312, a genome-scale metabolic model of Metallosphaera cuprina (strain Ar-4). It holds 5 reactions and 5 genes.
The model assigns no subsystems; reactions are grouped by the KEGG pathway of their KEGG reaction, so a group may be only a fragment of its pathway. Arrows are two-way because the pipeline did not curate directions.

- H(+) + AMP + Holo-[carboxylase] <-> biotinyl-5'-AMP + Apo-[carboxylase] in the intracellular. Biotinyl-5'-AMP:apo-[carboxylase] ligase (AMP-forming) (EC 6.3.4.10, 6.3.4.11, 6.3.4.15, 6.3.4.9), encoded by MCUP_RS01415 [Mcup_0277].
- H(+) + ATP + biotin <-> diphosphate(3-) + biotinyl-5'-AMP in the intracellular. biotin:CoA ligase (AMP-forming) (EC 6.2.1.11, 6.3.4.10, 6.3.4.11, 6.3.4.15, 6.3.4.9), encoded by MCUP_RS01415 [Mcup_0277].
- 2 H(+) + dethiobiotin(1-) + 2 S-adenosyl-L-methionine + 2 e(-) + a sulfur acceptor <-> biotin + 2 5'-deoxyadenosine + 2 L-methionine zwitterion in the intracellular. dethiobiotin:sulfur sulfurtransferase (EC 2.8.1.6), encoded by MCUP_RS03465 [Mcup_0673].
- H(+) + NADPH + 3-Ketoglutaryl-[acp] methyl ester <-> NADP(+) + 3-Hydroxyglutaryl-[acp] methyl ester in the intracellular. 3-hydroxyglutaryl-[acp]-methyl-ester:NADP+ oxidoreductase (EC 1.1.1.100), encoded by MCUP_RS01105 [Mcup_0217] or MCUP_RS02390 [Mcup_0467] or MCUP_RS05540 [Mcup_1181].
- H(+) + NADPH + 3-Ketopimeloyl-[acp] methyl ester <-> NADP(+) + 3-Hydroxypimeloyl-[acp] methyl ester in the intracellular. 3-hydroxypimeloyl-[acp]-methyl-ester:NADP+ oxidoreductase (EC 1.1.1.100), encoded by MCUP_RS01105 [Mcup_0217] or MCUP_RS02390 [Mcup_0467] or MCUP_RS05540 [Mcup_1181].

Genes: MCUP_RS01415, MCUP_RS03465, MCUP_RS01105, MCUP_RS02390, MCUP_RS05540